Generic genome-scale metabolic model of Homo sapiens (WalhoutLab/eFPA): Beta oxidation of unsaturated fatty acids (n-9) (mitochondrial)
Organism: Homo sapiens
21 reactions and 14 genes.

1. Medium-Chain Acyl Coenzyme A Dehydrogenase, EC 1.3.8.7, 1.3.8.8, 1.3.8.9, 1.3.99.-
   (13Z)-docosenoyl-CoA + FAD -> FADH2 + trans,cis-2,13-docosadienoyl-CoA  (mitochondria)
   Genes: ACADVL or ACADL or ACADM or ACAD9

2. Enoyl Coenzyme A Hydratase, EC 4.2.1.17
   H2O + trans,cis-2,13-docosadienoyl-CoA -> 3(S)-hydroxy-13-cis-docosenoyl-CoA  (mitochondria)
   Genes: HADHA and EHHADH and ECHS1

3. 3-Hydroxyacyl Coenzyme A Dehydrogenase, EC 1.1.1.35, 1.1.1.211
   3(S)-hydroxy-13-cis-docosenoyl-CoA + NAD+ -> 3-oxo-13cis-docosenoyl-CoA + H+ + NADH  (mitochondria)
   Genes: HSD17B10 and HADHA and HADH

4. Acetyl Coenzyme A C-Acyltransferase, EC 2.3.1.16, 1.1.1.211
   3-oxo-13cis-docosenoyl-CoA + CoA -> (11Z)-eicosenoyl-CoA + acetyl-CoA  (mitochondria)
   Genes: HADHA and HADHB and ACAA2

5. Medium-Chain Acyl Coenzyme A Dehydrogenase, EC 1.3.8.7, 1.3.8.8, 1.3.8.9, 1.3.99.-
   (11Z)-eicosenoyl-CoA + FAD -> FADH2 + trans,cis-2,11-eicosadienoyl-CoA  (mitochondria)
   Genes: ACADVL or ACADL or ACADM or ACAD9

6. Enoyl Coenzyme A Hydratase, EC 4.2.1.17
   H2O + trans,cis-2,11-eicosadienoyl-CoA -> 3(S)-hydroxy-11-cis-eicosenoyl-CoA  (mitochondria)
   Genes: HADHA and EHHADH and ECHS1

7. 3-Hydroxyacyl Coenzyme A Dehydrogenase, EC 1.1.1.35, 1.1.1.211
   3(S)-hydroxy-11-cis-eicosenoyl-CoA + NAD+ -> 3-oxo-11-cis-eicosenoyl-CoA + H+ + NADH  (mitochondria)
   Genes: HSD17B10 and HADHA and HADH

8. Acetyl Coenzyme A C-Acyltransferase, EC 2.3.1.16, 1.1.1.211
   3-oxo-11-cis-eicosenoyl-CoA + CoA -> acetyl-CoA + oleoyl-CoA  (mitochondria)
   Genes: HADHA and HADHB and ACAA2

9. HMR_3226, EC 1.3.8.7, 1.3.8.8, 1.3.8.9, 1.3.99.-
   FAD + oleoyl-CoA -> FADH2 + trans,cis-octadeca-2,9-dienoyl-CoA  (mitochondria)
   Genes: ACADVL or ACADL or ACADM or ACAD9

10. HMR_3227, EC 4.2.1.17
   H2O + trans,cis-octadeca-2,9-dienoyl-CoA -> (S)-3-hydroxyoleyleoyl-CoA  (mitochondria)
   Genes: HADHA and EHHADH and ECHS1

11. HMR_3228, EC 1.1.1.35, 1.1.1.211
   (S)-3-hydroxyoleyleoyl-CoA + NAD+ -> 3-oxooleoyl-CoA + H+ + NADH  (mitochondria)
   Genes: HSD17B10 and HADHA and HADH

12. Acetyl Coenzyme A C-Acyltransferase, EC 2.3.1.16, 1.1.1.211
   3-oxooleoyl-CoA + CoA -> 7-hexadecenoyl-CoA + acetyl-CoA  (mitochondria)
   Genes: HADHA and HADHB and ACAA2

13. Medium-Chain Acyl Coenzyme A Dehydrogenase, EC 1.3.8.7, 1.3.8.8, 1.3.8.9, 1.3.99.-
   7-hexadecenoyl-CoA + FAD -> FADH2 + trans,cis-hexadeca-2,7-dienoyl-CoA  (mitochondria)
   Genes: ACADVL or ACADL or ACADM or ACAD9
   Evidence: PMID 1047780, 8973539, 11135616

14. Enoyl Coenzyme A Hydratase, EC 4.2.1.17
   H2O + trans,cis-hexadeca-2,7-dienoyl-CoA -> (S)-3-hydroxy-7-hexadecenoyl-CoA  (mitochondria)
   Genes: HADHA and EHHADH and ECHS1
   Evidence: PMID 9920399, 10407780, 9568246, 7923814

15. 3-Hydroxyacyl Coenzyme A Dehydrogenase, EC 1.1.1.35, 1.1.1.211
   (S)-3-hydroxy-7-hexadecenoyl-CoA + NAD+ -> 3-oxo-7-hexadecenoyl-CoA + H+ + NADH  (mitochondria)
   Genes: HSD17B10 and HADHA and HADH
   Evidence: PMID 7923814, 8319713, 11427448, 9920399

16. Acetyl Coenzyme A C-Acyltransferase, EC 2.3.1.16, 1.1.1.211
   3-oxo-7-hexadecenoyl-CoA + CoA -> 5-tetradecenoyl-CoA + acetyl-CoA  (mitochondria)
   Genes: HADHA and HADHB and ACAA2
   Evidence: PMID 7923814, 9920399, 9568246

17. Medium-Chain Acyl Coenzyme A Dehydrogenase, EC 1.3.8.7, 1.3.8.8, 1.3.8.9, 1.3.99.-
   5-tetradecenoyl-CoA + FAD -> FADH2 + trans,cis-myristo-2,5-dienoyl-CoA  (mitochondria)
   Genes: ACADVL or ACADL or ACADM or ACAD9
   Evidence: PMID 1047780, 8973539, 11135616

18. Enoyl Coenzyme A Hydratase, EC 4.2.1.17
   H2O + trans,cis-myristo-2,5-dienoyl-CoA -> cis-(3S)-hydroxytetradec-5-enoyl-CoA  (mitochondria)
   Genes: HADHA and EHHADH and ECHS1
   Evidence: PMID 9568246, 7923814, 9920399, 10407780

19. 3-Hydroxyacyl Coenzyme A Dehydrogenase, EC 1.1.1.35, 1.1.1.211
   cis-(3S)-hydroxytetradec-5-enoyl-CoA + NAD+ -> 3-oxomyrist-5-enoyl-CoA + H+ + NADH  (mitochondria)
   Genes: HSD17B10 and HADHA and HADH
   Evidence: PMID 8319713, 11427448, 9920399, 7923814

20. Acetyl Coenzyme A C-Acyltransferase, EC 2.3.1.16, 1.1.1.211
   3-oxomyrist-5-enoyl-CoA + CoA -> (3Z)-dodecenoyl-CoA + acetyl-CoA  (mitochondria)
   Genes: HADHA and HADHB and ACAA2
   Evidence: PMID 9920399, 9568246, 7923814

21. HMR_3239, EC 5.3.3.8, 5.3.3.-
   (2E)-dodecenoyl-CoA <-> (3Z)-dodecenoyl-CoA  (mitochondria)
   Genes: ECH1 or ECI1 or ECI2
   Evidence: PMID 8486162

Genes: ACADVL, ACADL, ACADM, ACAD9, HADHA, EHHADH, ECHS1, HSD17B10, HADH, HADHB, ACAA2, ECH1, ECI1, ECI2